Path2Models BMID000000141221: Reactions with no subsystem
Organism: Pectobacterium carotovorum subsp. carotovorum (strain PC1)
21 reactions and 53 genes.

- AH2 + fumarate(2-) <=> succinate(2-) + an oxidized electron acceptor in the intracellular. succinate:acceptor oxidoreductase (EC 1.3.99.1), encoded by PC1_0795 or PC1_1232 or PC1_1233 or PC1_1234 or PC1_1235 or PC1_3758 or PC1_3759 or PC1_3760 or PC1_3761. KEGG R00412.
- H(+) + succinate(2-) + cystathionine <=> L-cysteine zwitterion + O-succinyl-L-homoserinate(1-) in the intracellular. R02508 (EC 2.5.1.48), encoded by PC1_0177. KEGG R02508.
- H(+) + thioredoxin + trioxidosulfanidosulfate(1-) + O-acetyl-L-serine zwitterion <=> thioredoxin disulfide + acetate + L-cysteine zwitterion + HSO(3)(-) in the intracellular. O3-acetyl-L-serine:thiosulfate 2-amino-2-carboxyethyltransferase (reducing, L-cysteine-forming) (EC 2.5.1.47, 2.5.1.49, 4.2.99.8), encoded by PC1_0768 or PC1_0776 or PC1_1056 or PC1_0694. KEGG R04859.
- citrate <=> acetate + oxaloacetate in the intracellular. citrate oxaloacetate-lyase (forming acetate from the pro-S carboxymethyl group of citrate) (EC 4.1.3.6), encoded by PC1_1753 or PC1_1754 or PC1_1755 or PC1_3907 or PC1_1231 or PC1_3911. KEGG R00362.
- 2 H2O + formaldehyde <=> methanol + hydrogen peroxide in the intracellular. methanol:hydrogen-peroxide oxidoreductase (EC 1.11.1.21, 1.11.1.6, 1.11.1.7), encoded by PC1_2402. KEGG R00602.
- C15814 <=> C15815 in the intracellular. R07462 (EC 2.7.7.73), encoded by PC1_0214. KEGG R07462.
- 2-iminoacetate + C15815 + L-tyrosine zwitterion <=> 4-methyl-5-(2-phosphonatooxyethyl)thiazole(2-) in the intracellular. R07465, encoded by PC1_0212. KEGG R07465.
- 4-methyl-5-(2-phosphonatooxyethyl)thiazole(2-) <=> C15815 + 1-deoxy-D-xylulose 5-phosphate(2-) + L-tyrosine zwitterion in the intracellular. R07464, encoded by PC1_0212 or PC1_0211. KEGG R07464.
- H2O + cystathionine <=> homocysteine zwitterion + NH4(+) + pyruvate in the intracellular. Cystathionine L-homocysteine-lyase (deaminating) (EC 4.4.1.8), encoded by PC1_0341. KEGG R01285.
- pyruvate + 2-Hydroxyethyl-ThPP <=> H(+) + 2-acetyllactate + Thiamine diphosphate in the intracellular. 2-Acetolactate pyruvate-lyase (carboxylating) (EC 2.2.1.6), encoded by PC1_0619 or PC1_3604 or PC1_3605 or PC1_3624 or PC1_3625 or PC1_4031 or PC1_4032. KEGG R03050, R04672.
- CoA + pyruvate + NAD(+) <=> NADH(2-) + CO(2) + acetyl-CoA(4-) in the intracellular. pyruvate:NAD+ 2-oxidoreductase (CoA-acetylating) (EC 1.2.1.-, 1.2.1.51, 1.2.4.1, 1.8.1.4, 2.3.1.12), encoded by PC1_1729 or PC1_3543 or PC1_3566 or PC1_3567 or PC1_3568. KEGG R00209.
- acetyl-CoA(4-) + Carboxybiotin-carboxyl-carrier protein <=> malonyl-CoA(5-) + Holo-[carboxylase] in the intracellular. Acetyl-CoA:carbon-dioxide ligase (ADP-forming) (EC 6.4.1.2), encoded by PC1_0243 or PC1_0244 or PC1_0957 or PC1_2798. KEGG R04386.
- ATP + bicarbonate + Holo-[carboxylase] <=> Carboxybiotin-carboxyl-carrier protein + ADP + phosphate in the intracellular. biotin-carboxyl-carrier-protein:carbon-dioxide ligase (ADP-forming) (EC 6.3.4.14), encoded by PC1_0243 or PC1_0244 or PC1_0957 or PC1_2798. KEGG R04385.
- CoA + 2-oxoglutarate + NAD(+) <=> NADH(2-) + CO(2) + succinyl-CoA(5-) in the intracellular. 2-Oxoglutarate dehydrogenase complex (EC 1.2.1.52, 1.2.4.2, 1.8.1.4, 2.3.1.61), encoded by PC1_1236 or PC1_1237 or PC1_3566. KEGG R08549.
- 2 H(+) + 2-oxoglutarate + Enzyme N6-(lipoyl)lysine <=> CO(2) + [Dihydrolipoyllysine-residue succinyltransferase] S-succinyldihydrolipoyllysine in the intracellular. 2-oxoglutarate:[dihydrolipoyllysine-residue succinyltransferase]-lipoyllysine 2-oxidoreductase (decarboxylating, acceptor-succinylating) (EC 1.2.4.2), encoded by PC1_1236 or PC1_1237 or PC1_3566. KEGG R01700.
- H(+) + formate <=> CO(2) + H2 in the intracellular. R09094, encoded by PC1_1284 or PC1_1285 or PC1_1286 or PC1_1383. KEGG R09094.
- NAD(+) + (2R,3S)-3-isopropylmalate(2-) <=> NADH(2-) + CO(2) + 4-methyl-2-oxopentanoate in the intracellular. RXN-13158.c (EC 1.1.1.85), encoded by PC1_3608. KEGG R10052.
- 3 H(+) + 2 NADH(2-) + L-histidine zwitterion <=> L-histidinol(1+) + H2O + 2 NAD(+) in the intracellular. L-Histidinol:NAD+ oxidoreductase (EC 1.1.1.23), encoded by PC1_1744. KEGG R01158.
- isocitrate(3-) <=> citrate in the intracellular. citrate hydroxymutase (EC 4.2.1.3), encoded by PC1_2373 or PC1_3553. KEGG R01324.
- (2S)-2-isopropylmalate(2-) <=> (2R,3S)-3-isopropylmalate(2-) in the intracellular. 3-isopropylmalate dehydratase (EC 4.2.1.33), encoded by PC1_3609 or PC1_3610. KEGG R10170.
- glycine + L-tyrosine zwitterion + L-aspartate(1-) + L-lysinium(1+) + L-threonine zwitterion + L-isoleucine zwitterion + L-leucine zwitterion + L-valine zwitterion + L-argininium(1+) + L-asparagine zwitterion + glutamate(1-) + L-glutamine zwitterion + L-proline + L-histidine zwitterion + L-alanine zwitterion + L-serine + L-cysteine zwitterion + L-methionine zwitterion + L-phenylalanine + L-tryptophan zwitterion + AMP + GMP(3-) + CMP + UMP(2-) + dAMP + dGMP(2-) + dCMP(2-) + dTMP + glycogen + ATP => ADP + phosphate + biomass in the biomass. BIOMASS_REACTION, no gene assigned.

Genes: PC1_0795, PC1_1232, PC1_1233, PC1_1234, PC1_1235, PC1_3758, PC1_3759, PC1_3760, PC1_3761, PC1_1753, PC1_1754, PC1_1755, PC1_3907, PC1_1231, PC1_3911, PC1_0243, PC1_0244, PC1_0957, PC1_2798, PC1_0768, PC1_0776, PC1_1056, PC1_0694, PC1_0619, PC1_3604, PC1_3605, PC1_3624, PC1_3625, PC1_4031, PC1_4032, PC1_2402, PC1_0212, PC1_0211, PC1_0214, PC1_0177, PC1_0341, PC1_2373, PC1_3553, PC1_1729, PC1_3543, PC1_3566, PC1_3567, PC1_3568, PC1_1236, PC1_1237, PC1_1284, PC1_1285, PC1_1286, PC1_1383, PC1_3608, PC1_3609, PC1_3610, PC1_1744